A KEGG organism pathway
Organism: Aerococcus urinae (Prokaryotes > Bacteria > Bacilli > Aerococcus)
Genes are placed on KEGG's reference pathway by orthology. The organism may not use every step.
Only part of this genome's gene assignments is listed here.

Reaction sequence 1
(1) beta-D-Glucose 6-phosphate <=> D-Glucono-1,5-lactone 6-phosphate. beta-D-Glucose 6-phosphate + NADP+ <=> D-Glucono-1,5-lactone 6-phosphate + NADPH + H+ (R02736, EC 1.1.1.363, 1.1.1.49). Catalysed by glucose-6-phosphate 1-dehydrogenase: AWM73_02395. Alternatively: beta-D-Glucose 6-phosphate + NAD+ <=> D-Glucono-1,5-lactone 6-phosphate + NADH + H+ (R10907, EC 1.1.1.363). Catalysed by glucose-6-phosphate 1-dehydrogenase: AWM73_02395.
(2) D-Glucono-1,5-lactone 6-phosphate <=> 6-Phospho-D-gluconate. D-Glucono-1,5-lactone 6-phosphate + H2O <=> 6-Phospho-D-gluconate (R02035, EC 3.1.1.31). Catalysed by 6-phosphogluconolactonase: AWM73_03630.
(3) 6-Phospho-D-gluconate <=> D-Ribulose 5-phosphate. 6-Phospho-D-gluconate + NADP+ <=> D-Ribulose 5-phosphate + CO2 + NADPH + H+ (R01528, EC 1.1.1.44). Catalysed by 6-phosphogluconate dehydrogenase: AWM73_02935. Alternatively: 6-Phospho-D-gluconate + NAD+ <=> D-Ribulose 5-phosphate + CO2 + NADH + H+ (R10221, EC 1.1.1.343). Catalysed by 6-phosphogluconate dehydrogenase: AWM73_02935.
(4) D-Ribulose 5-phosphate <=> D-Xylulose 5-phosphate (R01529, EC 5.1.3.1). Catalysed by ribulose-phosphate 3-epimerase: AWM73_02140, AWM73_07910, AWM73_08005, AWM73_08365.
(5) From the product of step 3: D-Ribulose 5-phosphate <=> D-Ribose 5-phosphate. D-Ribose 5-phosphate <=> D-Ribulose 5-phosphate (R01056, EC 5.3.1.6). Catalysed by ribose 5-phosphate isomerase A: AWM73_08345.
(6) D-Ribose 5-phosphate + D-Xylulose 5-phosphate <=> Sedoheptulose 7-phosphate + D-Glyceraldehyde 3-phosphate. Sedoheptulose 7-phosphate + D-Glyceraldehyde 3-phosphate <=> D-Ribose 5-phosphate + D-Xylulose 5-phosphate (R01641, EC 2.2.1.1). Catalysed by transketolase: AWM73_08325.
(7) Sedoheptulose 7-phosphate + D-Glyceraldehyde 3-phosphate <=> D-Erythrose 4-phosphate + D-Fructose 6-phosphate (R08575, EC 2.2.1.2). Catalysed by transaldolase: AWM73_07905, AWM73_08320.
(8) D-Erythrose 4-phosphate + D-Xylulose 5-phosphate <=> D-Fructose 6-phosphate + D-Glyceraldehyde 3-phosphate. D-Fructose 6-phosphate + D-Glyceraldehyde 3-phosphate <=> D-Erythrose 4-phosphate + D-Xylulose 5-phosphate (R01067, EC 2.2.1.1). Catalysed by transketolase: AWM73_08325.
(9) D-Fructose 6-phosphate <=> alpha-D-Glucose 6-phosphate. alpha-D-Glucose 6-phosphate <=> D-Fructose 6-phosphate (R13199, EC 5.3.1.9). Catalysed by glucose-6-phosphate isomerase: pgi (AWM73_03315).
(10) alpha-D-Glucose 6-phosphate <=> beta-D-Glucose 6-phosphate (R02739, EC 5.3.1.9). Catalysed by glucose-6-phosphate isomerase: pgi.

Reaction sequence 2
(1) Acetyl-CoA <=> Acetyl phosphate. Acetyl-CoA + Orthophosphate <=> CoA + Acetyl phosphate (R00230, EC 2.3.1.8). Catalysed by phosphate acetyltransferase: eutD (AWM73_06180).
(2) Acetyl phosphate <=> Acetate. ATP + Acetate <=> ADP + Acetyl phosphate (R00315, EC 2.7.2.1). Catalysed by acetate kinase: AWM73_04995.

Reaction sequence 3 (genes listed for only part of it)
(1) CO2 + D-Ribulose 1,5-bisphosphate <=> 3-Phospho-D-glycerate. Reaction R00024.
(2) 3-Phospho-D-glycerate <=> 3-Phospho-D-glyceroyl phosphate. ATP + 3-Phospho-D-glycerate <=> ADP + 3-Phospho-D-glyceroyl phosphate (R01512, EC 2.7.2.3). Catalysed by phosphoglycerate kinase: AWM73_03510.
(3) 3-Phospho-D-glyceroyl phosphate <=> D-Glyceraldehyde 3-phosphate. D-Glyceraldehyde 3-phosphate + Orthophosphate + NAD+ <=> 3-Phospho-D-glyceroyl phosphate + NADH + H+ (R01061, EC 1.2.1.12). Catalysed by glyceraldehyde 3-phosphate dehydrogenase (phosphorylating): AWM73_03505.
(4) D-Glyceraldehyde 3-phosphate <=> Glycerone phosphate (R01015, EC 5.3.1.1). Catalysed by triosephosphate isomerase (TIM): tpiA (AWM73_03515), AWM73_07965.
(5) D-Glyceraldehyde 3-phosphate + Glycerone phosphate <=> D-Fructose 1,6-bisphosphate. D-Fructose 1,6-bisphosphate <=> Glycerone phosphate + D-Glyceraldehyde 3-phosphate (R01068, EC 4.1.2.13). Catalysed by fructose-bisphosphate aldolase, class II: AWM73_00665.
(6) D-Fructose 1,6-bisphosphate <=> D-Fructose 6-phosphate. D-Fructose 1,6-bisphosphate + H2O <=> D-Fructose 6-phosphate + Orthophosphate (R00762, EC 3.1.3.11). Catalysed by fructose-1,6-bisphosphatase III: AWM73_07850.
(7) D-Fructose 6-phosphate + D-Glyceraldehyde 3-phosphate <=> D-Erythrose 4-phosphate + D-Xylulose 5-phosphate. Reaction R01067 (AWM73_08325), as in step 8 of reaction sequence 1.
(8) D-Erythrose 4-phosphate + Glycerone phosphate <=> Sedoheptulose 1,7-bisphosphate. Sedoheptulose 1,7-bisphosphate <=> Glycerone phosphate + D-Erythrose 4-phosphate (R01829, EC 4.1.2.13). Catalysed by fructose-bisphosphate aldolase, class II: AWM73_00665.
(9) From the product of step 7: D-Erythrose 4-phosphate + D-Fructose 6-phosphate <=> Sedoheptulose 7-phosphate + D-Glyceraldehyde 3-phosphate. Reaction R08575 (AWM73_07905, AWM73_08320), as in step 7 of reaction sequence 1.
(10) From the product of step 8: Sedoheptulose 1,7-bisphosphate <=> Sedoheptulose 7-phosphate. Reaction R01845.
(11) Sedoheptulose 7-phosphate + D-Glyceraldehyde 3-phosphate <=> D-Ribose 5-phosphate + D-Xylulose 5-phosphate. Reaction R01641 (AWM73_08325), as in step 6 of reaction sequence 1.
(12) D-Ribose 5-phosphate <=> D-Ribulose 5-phosphate. Reaction R01056 (AWM73_08345), as in step 5 of reaction sequence 1.
(13) From the product of step 11: D-Xylulose 5-phosphate <=> D-Ribulose 5-phosphate. Reaction R01529 (AWM73_02140, AWM73_07910, AWM73_08005, AWM73_08365), as in step 4 of reaction sequence 1.
(14) D-Ribulose 5-phosphate <=> D-Ribulose 1,5-bisphosphate. Reaction R01523.

Reaction sequence 4 (genes listed for only part of it)
(1) D-Gluconic acid <=> 2-Dehydro-3-deoxy-D-gluconate. Reaction R01538.
(2) 2-Dehydro-3-deoxy-D-gluconate <=> 2-Dehydro-3-deoxy-6-phospho-D-gluconate. ATP + 2-Dehydro-3-deoxy-D-gluconate <=> ADP + 2-Dehydro-3-deoxy-6-phospho-D-gluconate (R01541, EC 2.7.1.45). Catalysed by 2-dehydro-3-deoxygluconokinase: AWM73_07505.
(3) 2-Dehydro-3-deoxy-6-phospho-D-gluconate <=> D-Glyceraldehyde 3-phosphate + Pyruvate (R05605, EC 4.1.2.14). Catalysed by 2-dehydro-3-deoxyphosphogluconate aldolase / (4S)-4-hydroxy-2-oxoglutarate aldolase: AWM73_01025.
(4) D-Glyceraldehyde 3-phosphate <=> 3-Phospho-D-glyceroyl phosphate. Reaction R01061 (AWM73_03505), as in step 3 of reaction sequence 3.
(5) 3-Phospho-D-glyceroyl phosphate <=> 3-Phospho-D-glycerate. Reaction R01512 (AWM73_03510), as in step 2 of reaction sequence 3.

Reaction sequence 5 (genes listed for only part of it)
(1) D-Ribulose 5-phosphate + Formaldehyde <=> D-arabino-Hex-3-ulose 6-phosphate. Reaction R05338.
(2) D-arabino-Hex-3-ulose 6-phosphate <=> D-Fructose 6-phosphate (R05339, EC 5.3.1.27). Catalysed by 6-phospho-3-hexuloisomerase: AWM73_08000.
(3) D-Fructose 6-phosphate <=> D-Fructose 1,6-bisphosphate. ATP + D-Fructose 6-phosphate <=> ADP + D-Fructose 1,6-bisphosphate (R00756, EC 2.7.1.11). Catalysed by 6-phosphofructokinase 1: AWM73_03150.
(4) D-Fructose 1,6-bisphosphate <=> D-Glyceraldehyde 3-phosphate. Reaction R01068 (AWM73_00665), as in step 5 of reaction sequence 3.

Reaction sequence 6 (genes listed for only part of it)
(1) Phosphoenolpyruvate <=> Oxaloacetate. Orthophosphate + Oxaloacetate <=> H2O + Phosphoenolpyruvate + CO2 (R00345, EC 4.1.1.31). Catalysed by phosphoenolpyruvate carboxylase: AWM73_08540.
(2) Oxaloacetate <=> (S)-Malate. Reaction R00343.
(3) (S)-Malate <=> Pyruvate + CO2. Reaction R00216.
(4) Pyruvate <=> Phosphoenolpyruvate. ATP + Pyruvate + Orthophosphate <=> AMP + Phosphoenolpyruvate + Diphosphate (R00206, EC 2.7.9.1). Catalysed by pyruvate, orthophosphate dikinase: AWM73_00255.

Further reactions
* Acetyl-CoA <=> Malonyl-CoA. ATP + Acetyl-CoA + HCO3- <=> ADP + Orthophosphate + Malonyl-CoA (R00742, EC 6.4.1.2). Catalysed by acetyl-CoA carboxylase, biotin carboxylase subunit: AWM73_04840; acetyl-CoA carboxylase carboxyl transferase subunit alpha: AWM73_04830; acetyl-CoA carboxylase carboxyl transferase subunit beta: AWM73_04835.
* Fumarate <=> (S)-Malate. (S)-Malate <=> Fumarate + H2O (R01082, EC 4.2.1.2). Catalysed by fumarate hydratase, class II: AWM73_08380.
* Acetoacetyl-CoA <=> Acetyl-CoA. 2 Acetyl-CoA <=> CoA + Acetoacetyl-CoA (R00238, EC 2.3.1.9). Catalysed by acetyl-CoA C-acetyltransferase: AWM73_04105.
* 2-Hydroxymuconate <=> gamma-Oxalocrotonate (R03966, EC 5.3.2.6). Catalysed by 4-oxalocrotonate tautomerase: AWM73_07830.
* Acetaldehyde <=> Acetyl-CoA. Acetaldehyde + CoA + NAD+ <=> Acetyl-CoA + NADH + H+ (R00228, EC 1.2.1.10). Catalysed by acetaldehyde dehydrogenase / alcohol dehydrogenase: AWM73_00170.
* 2-Hydroxy-5-methyl-cis,cis-muconate <=> 2-Oxo-5-methyl-cis-muconate (R05389, EC 5.3.2.6). Catalysed by 4-oxalocrotonate tautomerase: AWM73_07830.
* Pyruvate <=> Oxaloacetate. ATP + Pyruvate + HCO3- <=> ADP + Orthophosphate + Oxaloacetate (R00344, EC 6.4.1.1). Catalysed by pyruvate carboxylase: AWM73_02000.
* 2-Oxoglutarate <=> L-Glutamate. L-Glutamate + NADP+ + H2O <=> 2-Oxoglutarate + Ammonia + NADPH + H+ (R00248, EC 1.4.1.4). Catalysed by glutamate dehydrogenase (NADP+): AWM73_04585.
* Glutaryl-CoA <=> Crotonoyl-CoA. Glutaryl-CoA + Electron-transferring flavoprotein <=> Crotonoyl-CoA + Reduced electron-transferring flavoprotein + CO2 (R02488, EC 1.3.8.6). Catalysed by glutaryl-CoA dehydrogenase: AWM73_08765.
* Glycine <=> L-Serine. 5,10-Methylenetetrahydrofolate + Glycine + H2O <=> Tetrahydrofolate + L-Serine (R00945, EC 2.1.2.1). Catalysed by glycine hydroxymethyltransferase: glyA (AWM73_03670).
* 2-Phospho-D-glycerate <=> Phosphoenolpyruvate. 2-Phospho-D-glycerate <=> Phosphoenolpyruvate + H2O (R00658, EC 4.2.1.11). Catalysed by enolase 1/2/3: eno (AWM73_03520).
* 2-(1,2-Epoxy-1,2-dihydrophenyl)acetyl-CoA <=> 2-Oxepin-2(3H)-ylideneacetyl-CoA (R09837, EC 5.3.3.18). Catalysed by 2-(1,2-epoxy-1,2-dihydrophenyl)acetyl-CoA isomerase: AWM73_08285.
* 3-Oxo-5,6-dehydrosuberyl-CoA <=> 5-Carboxy-2-pentenoyl-CoA. 3-Oxo-5,6-dehydrosuberyl-CoA + CoA <=> 5-Carboxy-2-pentenoyl-CoA + Acetyl-CoA (R09839, EC 2.3.1.223). Catalysed by 2-(1,2-epoxy-1,2-dihydrophenyl)acetyl-CoA isomerase: AWM73_08285.
* (3S)-3-Hydroxyadipyl-CoA <=> 3-Oxoadipyl-CoA. (3S)-3-Hydroxyadipyl-CoA + NAD+ <=> 3-Oxoadipyl-CoA + NADH + H+ (R06941, EC 1.1.1.157). Catalysed by 3-hydroxybutyryl-CoA dehydrogenase: AWM73_08770.
* Formate + Tetrahydrofolate <=> 10-Formyltetrahydrofolate. Tetrahydrofolate + Formate + ATP <=> ADP + Orthophosphate + 10-Formyltetrahydrofolate (R00943, EC 6.3.4.3). Catalysed by formate--tetrahydrofolate ligase: AWM73_04285.
* 10-Formyltetrahydrofolate <=> 5,10-Methenyltetrahydrofolate. 5,10-Methenyltetrahydrofolate + H2O <=> 10-Formyltetrahydrofolate + H+ (R01655, EC 3.5.4.9). Catalysed by methylenetetrahydrofolate dehydrogenase (NADP+) / methenyltetrahydrofolate cyclohydrolase: AWM73_05495.
* 5,10-Methenyltetrahydrofolate <=> 5,10-Methylenetetrahydrofolate. 5,10-Methylenetetrahydrofolate + NADP+ <=> 5,10-Methenyltetrahydrofolate + NADPH (R01220, EC 1.5.1.5). Catalysed by methylenetetrahydrofolate dehydrogenase (NADP+) / methenyltetrahydrofolate cyclohydrolase: AWM73_05495.
* 5,10-Methylenetetrahydrofolate <=> 5-Methyltetrahydrofolate. 5-Methyltetrahydrofolate + NAD+ <=> 5,10-Methylenetetrahydrofolate + NADH + H+ (R07168, EC 1.5.1.54). Catalysed by methylenetetrahydrofolate reductase (NADH): AWM73_01230.
* L-Aspartate <=> 4-Phospho-L-aspartate. ATP + L-Aspartate <=> ADP + 4-Phospho-L-aspartate (R00480, EC 2.7.2.4). Catalysed by aspartate kinase: AWM73_03850.
* 4-Phospho-L-aspartate <=> L-Aspartate 4-semialdehyde. L-Aspartate 4-semialdehyde + Orthophosphate + NADP+ <=> 4-Phospho-L-aspartate + NADPH + H+ (R02291, EC 1.2.1.11). Catalysed by aspartate-semialdehyde dehydrogenase: AWM73_02075.
* Ascorbate <=> L-Ascorbate 6-phosphate. Protein N(pi)-phospho-L-histidine + Ascorbate <=> Protein histidine + L-Ascorbate 6-phosphate (R07671, EC 2.7.1.194). Catalysed by ascorbate PTS system EIIA or EIIAB component: AWM73_05300; ascorbate PTS system EIIB component: AWM73_05295; ascorbate PTS system EIIC component: AWM73_05290.
* Acetaldehyde <=> Acetate. Acetaldehyde + NAD+ + H2O <=> Acetate + NADH + H+ (R00710, EC 1.2.1.3). Catalysed by aldehyde dehydrogenase (NAD+): AWM73_00945, AWM73_04225.
* Ethylene glycol <=> Glycolaldehyde. Ethylene glycol + NAD+ <=> Glycolaldehyde + NADH + H+ (R01781, EC 1.1.1.77). Catalysed by lactaldehyde reductase: AWM73_08955.
* Pyruvate <=> Phosphoenolpyruvate. ATP + Pyruvate <=> ADP + Phosphoenolpyruvate (R00200, EC 2.7.1.40). Catalysed by pyruvate kinase: AWM73_03155.
* Pyruvate <=> Acetyl-CoA. Pyruvate + CoA + NAD+ <=> Acetyl-CoA + CO2 + NADH + H+ (R00209, EC 1.2.1.104). Catalysed by pyruvate dehydrogenase E1 component subunit alpha: AWM73_01930; pyruvate dehydrogenase E1 component subunit beta: AWM73_01935; dihydrolipoyl dehydrogenase: AWM73_01945, AWM73_02335, AWM73_08790; pyruvate dehydrogenase E2 component (dihydrolipoyllysine-residue acetyltransferase): AWM73_01940, AWM73_02350.
* (S)-3-Hydroxybutanoyl-CoA <=> Acetoacetyl-CoA. (S)-3-Hydroxybutanoyl-CoA + NADP+ <=> Acetoacetyl-CoA + NADPH + H+ (R01976, EC 1.1.1.157). Catalysed by 3-hydroxybutyryl-CoA dehydrogenase: AWM73_08770.
* 2-Oxoglutarate <=> Succinyl-CoA. 2-Oxoglutarate + CoA + NAD+ <=> Succinyl-CoA + CO2 + NADH + H+ (R08549, EC 1.2.1.105). Catalysed by dihydrolipoyl dehydrogenase: AWM73_01945, AWM73_02335, AWM73_08790.
* Porphobilinogen <=> Hydroxymethylbilane. 4 Porphobilinogen + H2O <=> Hydroxymethylbilane + 4 Ammonia (R00084, EC 2.5.1.61). Catalysed by hydroxymethylbilane synthase: AWM73_01360.
* Uroporphyrinogen III <=> Precorrin 2. 2 S-Adenosyl-L-methionine + Uroporphyrinogen III <=> 2 S-Adenosyl-L-homocysteine + Precorrin 2 (R03194, EC 2.1.1.107). Catalysed by uroporphyrin-III C-methyltransferase: AWM73_01330.
* 3-Phospho-D-glycerate <=> 3-Phosphonooxypyruvate. 3-Phospho-D-glycerate + NAD+ <=> 3-Phosphonooxypyruvate + NADH + H+ (R01513, EC 1.1.1.95). Catalysed by D-3-phosphoglycerate dehydrogenase / 2-oxoglutarate reductase: AWM73_03545.
* Glycerone phosphate <=> Methylglyoxal. Glycerone phosphate <=> Methylglyoxal + Orthophosphate (R01016, EC 4.2.3.3). Catalysed by methylglyoxal synthase: AWM73_05635.
* D-Fructose 6-phosphate <=> D-Erythrose 4-phosphate. D-Fructose 6-phosphate + Orthophosphate <=> Acetyl phosphate + D-Erythrose 4-phosphate + H2O (R00761, EC 4.1.2.22). Catalysed by xylulose-5-phosphate/fructose-6-phosphate phosphoketolase: AWM73_05170.
* D-Ribose 5-phosphate <=> 5-Phospho-alpha-D-ribose 1-diphosphate. ATP + D-Ribose 5-phosphate <=> AMP + 5-Phospho-alpha-D-ribose 1-diphosphate (R01049, EC 2.7.6.1). Catalysed by ribose-phosphate pyrophosphokinase: AWM73_07080.
* L-Serine <=> O-Acetyl-L-serine. L-Serine + Acetyl-CoA <=> O-Acetyl-L-serine + CoA (R00586, EC 2.3.1.30). Catalysed by serine O-acetyltransferase: AWM73_05770.
* Hydrogen sulfide + O-Acetyl-L-serine <=> Acetate + L-Cysteine. O-Acetyl-L-serine + Hydrogen sulfide <=> L-Cysteine + Acetate (R00897, EC 2.5.1.47). Catalysed by cysteine synthase: AWM73_05765, AWM73_07025.
* L-Serine <=> 5,10-Methylenetetrahydromethanopterin. L-Serine + 5,6,7,8-Tetrahydromethanopterin <=> 5,10-Methylenetetrahydromethanopterin + Glycine + H2O (R09099, EC 2.1.2.1). Catalysed by glycine hydroxymethyltransferase: glyA.
* 2-Phospho-D-glycerate <=> 3-Phospho-D-glycerate (R01518, EC 5.4.2.11). Catalysed by 2,3-bisphosphoglycerate-dependent phosphoglycerate mutase: gpmA (AWM73_05955), gpmA (AWM73_05960).
* alpha-D-Glucose 6-phosphate <=> beta-D-Fructose 6-phosphate (R02740, EC 5.3.1.9). Catalysed by glucose-6-phosphate isomerase: pgi.
* L-Aspartate 4-semialdehyde <=> (2S,4S)-4-Hydroxy-2,3,4,5-tetrahydrodipicolinate. L-Aspartate 4-semialdehyde + Pyruvate <=> (2S,4S)-4-Hydroxy-2,3,4,5-tetrahydrodipicolinate + H2O (R10147, EC 4.3.3.7). Catalysed by 4-hydroxy-tetrahydrodipicolinate synthase: AWM73_01780.
* Ammonia <=> L-Glutamine. ATP + L-Glutamate + Ammonia <=> ADP + Orthophosphate + L-Glutamine (R00253, EC 6.3.1.2). Catalysed by glutamine synthetase: AWM73_01515.
* Acrylic acid <=> Acrylamide. Acrylic acid + Ammonia <=> Acrylamide + H2O (R05551, EC 3.5.1.4). Catalysed by amidase: AWM73_00930.
* 3'-Phosphoadenylyl sulfate <=> Adenylyl sulfate. 3'-Phosphoadenylyl sulfate + H2O <=> Adenylyl sulfate + Orthophosphate (R00508, EC 3.1.3.7). Catalysed by bifunctional oligoribonuclease and PAP phosphatase NrnA: AWM73_02390.
* O-Succinyl-L-homoserine + Hydrogen sulfide <=> L-Homocysteine + Succinate (R01288, EC 2.5.1.48). Catalysed by cystathionine gamma-synthase: AWM73_00095.
* Carbamoyl phosphate <=> Ammonia + CO2. ATP + Ammonia + HCO3- <=> ADP + Carbamoyl phosphate + H2O (R00150, EC 2.7.2.2). Catalysed by carbamate kinase: AWM73_01225.
* D-Glucose 1-phosphate <=> UDP-glucose. UTP + D-Glucose 1-phosphate <=> Diphosphate + UDP-glucose (R00289, EC 2.7.7.9). Catalysed by UTP--glucose-1-phosphate uridylyltransferase: AWM73_06280, AWM73_07745.
* UDP-glucose <=> UDP-glucuronate. UDP-glucose + H2O + 2 NAD+ <=> UDP-glucuronate + 2 NADH + 2 H+ (R00286, EC 1.1.1.22). Catalysed by UDPglucose 6-dehydrogenase: AWM73_05350.
* (R)-Lactate <=> Pyruvate. (R)-Lactate + NAD+ <=> Pyruvate + NADH + H+ (R00704, EC 1.1.1.28). Catalysed by D-lactate dehydrogenase: AWM73_00805, AWM73_06660.
* Ethanol <=> Acetaldehyde. Ethanol + NAD+ <=> Acetaldehyde + NADH + H+ (R00754, EC 1.1.1.1). Catalysed by acetaldehyde dehydrogenase / alcohol dehydrogenase: AWM73_00170.
* D-Fructose 1-phosphate <=> Glycerone phosphate. D-Fructose 1-phosphate <=> Glycerone phosphate + D-Glyceraldehyde (R02568, EC 4.1.2.13). Catalysed by fructose-bisphosphate aldolase, class II: AWM73_00665.
* beta-D-Glucose <=> beta-D-Glucose 6-phosphate. ATP + beta-D-Glucose <=> ADP + beta-D-Glucose 6-phosphate (R01600, EC 2.7.1.2). Catalysed by glucokinase: AWM73_02450.
* alpha-D-Glucose <=> alpha-D-Glucose 6-phosphate. ATP + alpha-D-Glucose <=> ADP + alpha-D-Glucose 6-phosphate (R01786, EC 2.7.1.2). Catalysed by glucokinase: AWM73_02450.
* D-Glucose 1-phosphate <=> alpha-D-Glucose 6-phosphate (R00959, EC 5.4.2.2). Catalysed by phosphoglucomutase: AWM73_07720.
* Butanal <=> Butanoyl-CoA. Butanal + CoA + NAD+ <=> Butanoyl-CoA + NADH + H+ (R01172, EC 1.2.1.10). Catalysed by acetaldehyde dehydrogenase / alcohol dehydrogenase: AWM73_00170.
* Benzoyl phosphate <=> Benzoate. Benzoyl phosphate + H2O <=> Benzoate + Orthophosphate (R01421, EC 3.6.1.7). Catalysed by acylphosphatase: AWM73_02950.
* L-Homoserine <=> O-Phospho-L-homoserine. ATP + L-Homoserine <=> ADP + O-Phospho-L-homoserine (R01771, EC 2.7.1.39). Catalysed by homoserine kinase: AWM73_02745.
* O-Phospho-L-homoserine <=> L-Threonine. O-Phospho-L-homoserine + H2O <=> L-Threonine + Orthophosphate (R01466, EC 4.2.3.1). Catalysed by threonine synthase: AWM73_01915.
* L-Homoserine <=> L-Aspartate 4-semialdehyde. L-Homoserine + NAD+ <=> L-Aspartate 4-semialdehyde + NADH + H+ (R01773, EC 1.1.1.3). Catalysed by homoserine dehydrogenase: AWM73_02740.
* L-Homoserine <=> L-Aspartate 4-semialdehyde. L-Homoserine + NADP+ <=> L-Aspartate 4-semialdehyde + NADPH + H+ (R01775, EC 1.1.1.3). Catalysed by homoserine dehydrogenase: AWM73_02740.
* L-Homoserine <=> O-Succinyl-L-homoserine. Succinyl-CoA + L-Homoserine <=> CoA + O-Succinyl-L-homoserine (R01777, EC 2.3.1.46). Catalysed by homoserine O-succinyltransferase/O-acetyltransferase: AWM73_02635.
* (S)-Lactate <=> Pyruvate. (S)-Lactate + NAD+ <=> Pyruvate + NADH + H+ (R00703, EC 1.1.1.27). Catalysed by L-lactate dehydrogenase: ldh (AWM73_05000), AWM73_06725.
* N-Succinyl-LL-2,6-diaminoheptanedioate <=> LL-2,6-Diaminoheptanedioate. N-Succinyl-LL-2,6-diaminoheptanedioate + H2O <=> Succinate + LL-2,6-Diaminoheptanedioate (R02734, EC 3.5.1.18). Catalysed by succinyl-diaminopimelate desuccinylase: AWM73_01810, AWM73_04475, AWM73_08970.
* meso-2,6-Diaminoheptanedioate <=> L-Lysine. meso-2,6-Diaminoheptanedioate <=> L-Lysine + CO2 (R00451, EC 4.1.1.20). Catalysed by diaminopimelate decarboxylase: AWM73_03610.
* L-Fuculose 1-phosphate <=> (S)-Lactaldehyde + Glycerone phosphate. L-Fuculose 1-phosphate <=> Glycerone phosphate + (S)-Lactaldehyde (R02262, EC 4.1.2.17). Catalysed by L-fuculose-phosphate aldolase: AWM73_08330.
* D-Fructose <=> D-Fructose 1-phosphate. Protein N(pi)-phospho-L-histidine + D-Fructose <=> Protein histidine + D-Fructose 1-phosphate (R03232, EC 2.7.1.202). Catalysed by fructose PTS system EIIBC or EIIC component: AWM73_03470.
* O-Phospho-L-serine <=> 3-Phosphonooxypyruvate. O-Phospho-L-serine + 2-Oxoglutarate <=> 3-Phosphonooxypyruvate + L-Glutamate (R04173, EC 2.6.1.52). Catalysed by phosphoserine aminotransferase: AWM73_03540.
* 2,3,4,5-Tetrahydrodipicolinate <=> (2S,4S)-4-Hydroxy-2,3,4,5-tetrahydrodipicolinate. 2,3,4,5-Tetrahydrodipicolinate + NAD+ + H2O <=> (2S,4S)-4-Hydroxy-2,3,4,5-tetrahydrodipicolinate + NADH + H+ (R04198, EC 1.17.1.8). Catalysed by 4-hydroxy-tetrahydrodipicolinate reductase: AWM73_03265.
* 2,3,4,5-Tetrahydrodipicolinate <=> (2S,4S)-4-Hydroxy-2,3,4,5-tetrahydrodipicolinate. 2,3,4,5-Tetrahydrodipicolinate + NADP+ + H2O <=> (2S,4S)-4-Hydroxy-2,3,4,5-tetrahydrodipicolinate + NADPH + H+ (R04199, EC 1.17.1.8). Catalysed by 4-hydroxy-tetrahydrodipicolinate reductase: AWM73_03265.
* Chloroacetaldehyde <=> Chloroacetic acid. Chloroacetaldehyde + NAD+ + H2O <=> Chloroacetic acid + NADH + H+ (R05286, EC 1.2.1.3). Catalysed by aldehyde dehydrogenase (NAD+): AWM73_00945, AWM73_04225.
* trans-3-Chloro-2-propene-1-ol <=> trans-3-Chloroallyl aldehyde. trans-3-Chloro-2-propene-1-ol + NAD+ <=> trans-3-Chloroallyl aldehyde + NADH + H+ (R05233, EC 1.1.1.1). Catalysed by acetaldehyde dehydrogenase / alcohol dehydrogenase: AWM73_00170.
* trans-3-Chloroallyl aldehyde <=> trans-3-Chloroacrylic acid. trans-3-Chloroallyl aldehyde + H2O <=> trans-3-Chloroacrylic acid + 2 H+ (R05237, EC 1.2.1.3). Catalysed by aldehyde dehydrogenase (NAD+): AWM73_00945, AWM73_04225.
* cis-3-Chloro-2-propene-1-ol <=> cis-3-Chloroallyl aldehyde. cis-3-Chloro-2-propene-1-ol + NAD+ <=> cis-3-Chloroallyl aldehyde + NADH + H+ (R05234, EC 1.1.1.1). Catalysed by acetaldehyde dehydrogenase / alcohol dehydrogenase: AWM73_00170.
* cis-3-Chloroallyl aldehyde <=> cis-3-Chloroacrylic acid. cis-3-Chloroallyl aldehyde + H2O <=> cis-3-Chloroacrylic acid + 2 H+ (R05238, EC 1.2.1.3). Catalysed by aldehyde dehydrogenase (NAD+): AWM73_00945, AWM73_04225.
* Lactoyl-CoA <=> (S)-Lactate. Lactoyl-CoA + Acetate <=> (S)-Lactate + Acetyl-CoA (R05508, EC 2.8.3.1). Catalysed by propionate CoA-transferase: AWM73_04100.
* 1-Hydroxymethylnaphthalene <=> 1-Naphthaldehyde. 1-Hydroxymethylnaphthalene + NAD+ <=> 1-Naphthaldehyde + NADH + H+ (R06917, EC 1.1.1.1). Catalysed by acetaldehyde dehydrogenase / alcohol dehydrogenase: AWM73_00170.
* (2-Naphthyl)methanol <=> 2-Naphthaldehyde. (2-Naphthyl)methanol + NAD+ <=> 2-Naphthaldehyde + NADH + H+ (R06927, EC 1.1.1.1). Catalysed by acetaldehyde dehydrogenase / alcohol dehydrogenase: AWM73_00170.
* 2-Phenylacetamide <=> Phenylacetic acid. 2-Phenylacetamide + H2O <=> Phenylacetic acid + Ammonia (R02540, EC 3.5.1.4). Catalysed by amidase: AWM73_00930.
* Benzamide <=> Benzoate. Benzamide + H2O <=> Benzoate + Ammonia (R05590, EC 3.5.1.4). Catalysed by amidase: AWM73_00930.
* Methanesulfonic acid <=> Sulfite. Methanesulfonic acid + Reduced FMN + Oxygen <=> FMN + Sulfite + H2O + Formaldehyde (R10206, EC 1.14.14.34, 1.14.14.5). Catalysed by FMN reductase: AWM73_05115.
* 2-Amino-2-deoxy-D-gluconate <=> D-Glucosaminate-6-phosphate. 2-Amino-2-deoxy-D-gluconate + Protein N(pi)-phospho-L-histidine <=> D-Glucosaminate-6-phosphate + Protein histidine (R10407, EC 2.7.1.203). Catalysed by D-glucosaminate PTS system EIIB component: AWM73_08030; D-glucosaminate PTS system EIIC component: AWM73_08025; D-glucosaminate PTS system EIID component: AWM73_08020.

Name of this pathway: Microbial metabolism in diverse environments - Aerococcus urinae
KEGG pathway aun01120
Class: Pathway map

Modules complete in this genome
* Pentose phosphate pathway (Pentose phosphate cycle) (M00004)
* Pentose phosphate pathway, oxidative phase, glucose-6P => ribulose-5P (M00006)
* Pentose phosphate pathway, non-oxidative phase, fructose-6P => ribose-5P (M00007)
* Phosphate acetyltransferase-acetate kinase pathway, acetyl-CoA => acetate (M00579)
